Thiamine metabolism in Clostridium botulinum
Subsystem of 1491.662 (emmamglass/PATHGENN), a genome-scale metabolic model of Clostridium botulinum. It holds 11 reactions and 14 genes.
The model file names no subsystems; reactions are grouped by the subsystem or pathway that their identifiers have in BiGG, VMH, KEGG or MetaCyc, so a group may be only a fragment of its pathway.
The model names genes by KEGG entries, such as cby:CLM_0533. These are probably homologs, not this organism's own genes.

1. Hydroxymethylpyrimidine Kinase (Phosphorylating), EC 2.7.1.49
   Toxopyrimidine + ATP <=> ADP + H+ + 4-Amino-5-phosphomethyl-2-methylpyrimidine  (cytosol)
   Genes: cby:CLM_0533 or cbb:CLD_3793

2. Hydroxymethylpyrimidine Phosphokinase, EC 2.7.4.7
   4-Amino-5-phosphomethyl-2-methylpyrimidine + ATP <=> 4-Amino-2-methyl-5-diphosphomethylpyrimidine + ADP  (cytosol)
   Genes: cby:CLM_0533 or cbb:CLD_3793

3. Tmp-Ppase, EC 2.5.1.3
   H+ + 4-Methyl-5--2-phosphoethyl-thiazole + 4-Amino-2-methyl-5-diphosphomethylpyrimidine <=> PPi + Thiamine phosphate  (cytosol)
   Genes: cby:CLM_0531

4. ATP:thiamine phosphotransferase, EC 2.7.1.89
   Thiamine phosphate + ADP => Thiamin + ATP  (cytosol)
   Genes: awd:AWOD_I_1132

5. Thiaminase I, EC 2.5.1.2
   Pyridine + Thiamin <=> Heteropyrithiamine + 4-Methyl-5--2-hydroxyethyl-thiazole  (cytosol)
   Genes: cbi:CLJ_B0819

6. Hydroxyethylthiazole Kinase, EC 2.7.1.50
   ATP + 4-Methyl-5--2-hydroxyethyl-thiazole <=> 4-Methyl-5--2-phosphoethyl-thiazole + ADP + H+  (cytosol)
   Genes: mby:MSBRM_1170 or cby:CLM_2460 or cby:CLM_0532

7. Thiamine Pyrophosphokinase, EC 2.7.6.2
   ATP + Thiamin <=> AMP + TPP + H+  (cytosol)
   Genes: cbj:H04402_02529

8. Thiamin Diphosphate Phosphohydrolase, EC 3.6.1.15
   H2O + TPP <=> Phosphate + H+ + Thiamine phosphate  (cytosol)
   Genes: cby:CLM_2803 or psuu:Psuf_007680 or cby:CLM_3290

9. ATP:thiamin-phosphate phosphotransferase, EC 2.7.4.16
   ATP + Thiamine phosphate => ADP + TPP  (cytosol)
   Genes: mev:Metev_2006

10. Rxnqt-4191.D, EC 3.1.3.-, 3.1.3.100, 3.1.3.2
   H2O + Thiamine phosphate => Phosphate + H+ + Thiamin  (cytosol)
   Genes: cby:CLM_2803 or psuu:Psuf_007680

11. 1-Deoxy-D-Xylulose-5-Phosphate Synthase, EC 2.2.1.7
   Pyruvate + H+ + Glyceraldehyde3-phosphate => CO2 + 1-deoxy-D-xylulose5-phosphate  (cytosol)
   Genes: cbo:CBO1881

Genes: awd:AWOD_I_1132, cby:CLM_0533, cbb:CLD_3793, cbi:CLJ_B0819, cbo:CBO1881, mev:Metev_2006, mby:MSBRM_1170, cby:CLM_2460, cby:CLM_0532, cby:CLM_2803, psuu:Psuf_007680, cby:CLM_3290, cbj:H04402_02529, cby:CLM_0531